One subsystem of Path2Models BMID000000141952, a genome-scale metabolic model of Haemophilus influenzae F3047: 21 reactions and 32 genes.
The model assigns no subsystems; reactions are grouped by the KEGG pathway of their KEGG reaction, so a group may be only a fragment of its pathway. Arrows are two-way because the pipeline did not curate directions.

1. D-fructose-1,6-bisphosphate D-glyceraldehyde-3-phosphate-lyase (glycerone-phosphate-forming), EC 4.1.2.13
   D-fructofuranose 1,6-bisphosphate(4-) <=> D-glyceraldehyde 3-phosphate + glycerone phosphate  (intracellular)
   Genes: HICON_08950 or MetaCyc_GJ9O_648_MONOMER

2. 2-deoxy-D-ribose-5-phosphate acetaldehyde-lyase (D-glyceraldehyde-3-phosphate-forming), EC 4.1.2.4
   D-glyceraldehyde 3-phosphate + acetaldehyde <=> 2-deoxy-D-ribofuranose 5-phosphate(2-)  (intracellular)
   Genes: HICON_01810 or MetaCyc_GJ9O_1791_MONOMER

3. R02750, EC 2.7.1.15
   H(+) + 2-deoxy-D-ribofuranose 5-phosphate(2-) + ADP <=> ATP + Deoxyribose  (intracellular)
   Genes: HICON_09120

4. 2-deoxy-D-ribose 1-phosphate 1,5-phosphomutase, EC 5.4.2.7
   2-deoxy-alpha-D-ribose 1-phosphate(2-) <=> 2-deoxy-D-ribofuranose 5-phosphate(2-)  (intracellular)
   Genes: MetaCyc_GJ9O_382_MONOMER

5. Sedoheptulose-7-phosphate:D-glyceraldehyde-3-phosphate glycolaldehyde transferase, EC 2.2.1.1
   sedoheptulose 7-phosphate(2-) + D-glyceraldehyde 3-phosphate <=> D-xylulose 5-phosphate(2-) + D-ribose 5-phosphate  (intracellular)
   Genes: HICON_03890 or MetaCyc_GJ9O_111_MONOMER

6. ATP:D-ribose-5-phosphate diphosphotransferase, EC 2.7.6.1
   H(+) + AMP + 5-phosphoribosyl diphosphate <=> ATP + D-ribose 5-phosphate  (intracellular)
   Genes: HICON_00390 or MetaCyc_GJ9O_1646_MONOMER

7. ATP:D-ribose 5-phosphotransferase, EC 2.7.1.15
   H(+) + ADP + D-ribose 5-phosphate <=> ATP + beta-D-ribose  (intracellular)
   Genes: HICON_09120

8. D-ribose-5-phosphate aldose-ketose-isomerase, EC 5.3.1.20, 5.3.1.6
   D-ribulose 5-phosphate(2-) <=> D-ribose 5-phosphate  (intracellular)
   Genes: HICON_09500 or MetaCyc_GJ9O_703_MONOMER

9. D-Ribose 1,5-phosphomutase, EC 5.4.2.2, 5.4.2.7
   alpha-D-ribose 1-phosphate(2-) <=> D-ribose 5-phosphate  (intracellular)
   Genes: MetaCyc_GJ9O_382_MONOMER

10. D-Ribulose-5-phosphate 3-epimerase, EC 5.1.3.1
   D-xylulose 5-phosphate(2-) <=> D-ribulose 5-phosphate(2-)  (intracellular)
   Genes: HICON_08530 or MetaCyc_GJ9O_606_MONOMER

11. 6-phospho-D-gluconate:NADP+ 2-oxidoreductase (decarboxylating), EC 1.1.1.-, 1.1.1.44
   CO(2) + D-ribulose 5-phosphate(2-) + NADPH <=> 6-phosphonatooxy-D-gluconate + NADP(+)  (intracellular)
   Genes: HICON_08640 or MetaCyc_GJ9O_617_MONOMER

12. 6-Phospho-D-glucono-1,5-lactone lactonohydrolase, EC 3.1.1.31
   H2O + 6-O-phosphono-D-glucono-1,5-lactone <=> H(+) + 6-phosphonatooxy-D-gluconate  (intracellular)
   Genes: HICON_08620 or MetaCyc_GJ9O_615_MONOMER

13. D-glucose-6-phosphate:NADP+ 1-oxidoreductase, EC 1.1.1.49
   H(+) + 6-O-phosphono-D-glucono-1,5-lactone + NADPH <=> NADP(+) + beta-D-glucose 6-phosphate(2-)  (intracellular)
   Genes: HICON_08610 or MetaCyc_GJ9O_614_MONOMER

14. alpha-D-Glucose 6-phosphate ketol-isomerase, EC 5.1.3.15, 5.3.1.9
   alpha-D-glucose 6-phosphate(2-) <=> beta-D-glucose 6-phosphate(2-)  (intracellular)
   Genes: HICON_00110 or HICON_17760

15. D-glyceraldehyde 3-phosphate:NADP+ oxidoreductase, EC 1.2.1.9
   H2O + NADP(+) + D-glyceraldehyde 3-phosphate <=> 2 H(+) + 3-phospho-D-glycerate + NADPH  (intracellular)
   Genes: MetaCyc_GJ9O_1_MONOMER

16. D-Fructose 6-phosphate:D-glyceraldehyde-3-phosphate glycolaldehyde transferase, EC 2.2.1.1
   D-xylulose 5-phosphate(2-) + D-erythrose 4-phosphate(2-) <=> D-glyceraldehyde 3-phosphate + beta-D-fructofuranose 6-phosphate(2-)  (intracellular)
   Genes: HICON_03890 or MetaCyc_GJ9O_111_MONOMER

17. sedoheptulose-7-phosphate:D-glyceraldehyde-3-phosphate glyceronetransferase, EC 2.2.1.2
   D-erythrose 4-phosphate(2-) + beta-D-fructofuranose 6-phosphate(2-) <=> sedoheptulose 7-phosphate(2-) + D-glyceraldehyde 3-phosphate  (intracellular)
   Genes: HICON_01720 or MetaCyc_GJ9O_1782_MONOMER

18. ATP:D-fructose-6-phosphate 1-phosphotransferase, EC 2.7.1.11
   H(+) + D-fructofuranose 1,6-bisphosphate(4-) + ADP <=> ATP + beta-D-fructofuranose 6-phosphate(2-)  (intracellular)
   Genes: HICON_04180 or HICON_00780 or HICON_08220 or MetaCyc_GJ9O_140_MONOMER

19. D-Fructose-1,6-bisphosphate 1-phosphohydrolase, EC 3.1.3.11
   H2O + D-fructofuranose 1,6-bisphosphate(4-) <=> beta-D-fructofuranose 6-phosphate(2-) + phosphate  (intracellular)
   Genes: HICON_00780 or HICON_08220 or HICON_04180 or MetaCyc_GJ9O_575_MONOMER or MetaCyc_GJ9O_1689_MONOMER

20. alpha-D-Glucose 6-phosphate ketol-isomerase, EC 5.3.1.9
   beta-D-fructofuranose 6-phosphate(2-) <=> alpha-D-glucose 6-phosphate(2-)  (intracellular)
   Genes: HICON_00110 or MetaCyc_GJ9O_1618_MONOMER

21. ADP:D-fructose-6-phosphate 1-phosphotransferase, EC 2.7.1.146
   H(+) + AMP + D-fructofuranose 1,6-bisphosphate(4-) <=> ADP + beta-D-fructofuranose 6-phosphate(2-)  (intracellular)
   Genes: HICON_00780 or HICON_04180 or HICON_08220

Subsystem: Pentose phosphate pathway